GCA_003086375-draft (mjrimon/Sulfolobus-panGEM): hypusine biosynthesis
Organism: an organism or community that the file does not name
4 reactions and 1 gene.

1. spermidine:NAD+ oxidoreductase (rxn07308_c0), EC 2.5.1.46, 1.1.1.249
   2 H+ + NADH + Dehydrospermidine → NAD + Spermidine  (cytosol)
   Genes: PVU71056.1
   KEGG R07477; MetaNetX MNXR103562

2. Spermidine:eIF5A-lysine 4-aminobutyltransferase (propane-1,3-diamine-forming) (rxn06900_c0), EC 2.5.1.46, 1.1.1.249
   Spermidine + [enzyme]-lysine ⇌ H+ + 1,3-Propanediamine + [eIF5A-precursor]-deoxyhypusine  (cytosol)
   Genes: PVU71056.1
   KEGG R05329; MetaNetX MNXR109487

3. dehydrospermidine:[enzyme]-lysine N-4-aminobutylidenetransferase (rxn07310_c0), EC 2.5.1.46, 1.1.1.249
   [enzyme]-lysine + Dehydrospermidine ⇌ 1,3-Propanediamine + N-(4-Aminobutylidene)-[enzyme]-lysine  (cytosol)
   Genes: PVU71056.1
   KEGG R07479; MetaNetX MNXR111108

4. [eIF5A-precursor]-deoxyhypusine:NAD+ oxidoreductase (rxn07309_c0), EC 2.5.1.46, 1.1.1.249
   H+ + NADH + N-(4-Aminobutylidene)-[enzyme]-lysine → NAD + [eIF5A-precursor]-deoxyhypusine  (cytosol)
   Genes: PVU71056.1
   KEGG R07478; MetaNetX MNXR111107